Cardiolipin Biosynthesis CL(a-13:0/18:0/24:0/25:0) (SMP0239653)

Organism: Homo sapiens
Category: Metabolite Pathway / Metabolic

Description:
Cardiolipin (CL) is an important component of the inner mitochondrial membrane where it constitutes about 20% of the total lipid composition. It is essential for the optimal function of numerous enzymes that are involved in mitochondrial energy metabolism (Wikipedia). Cardiolipin biosynthesis occurs mainly in the mitochondria, but there also exists an alternative synthesis route for CDP-diacylglycerol that takes place in the endoplasmic reticulum. This second route may supplement this pathway. All membrane-localized enzymes are coloured dark green in the image. First, dihydroxyacetone phosphate (or glycerone phosphate) from glycolysis is used by the cytosolic enzyme glycerol-3-phosphate dehydrogenase [NAD(+)] to synthesize sn-glycerol 3-phosphate. Second, the mitochondrial outer membrane enzyme glycerol-3-phosphate acyltransferase esterifies an acyl-group to the sn-1 position of sn-glycerol 3-phosphate to form 1-acyl-sn-glycerol 3-phosphate (lysophosphatidic acid or LPA). Third, the enzyme 1-acyl-sn-glycerol-3-phosphate acyltransferase converts LPA into phosphatidic acid (PA or 1,2-diacyl-sn-glycerol 3-phosphate) by esterifying an acyl-group to the sn-2 position of the glycerol backbone. PA is then transferred to the inner mitochondrial membrane to continue cardiolipin synthesis. Fourth, magnesium-dependent phosphatidate cytidylyltransferase catalyzes the conversion of PA into CDP-diacylglycerol. Fifth, CDP-diacylglycerol--glycerol-3-phosphate 3-phosphatidyltransferase synthesizes phosphatidylglycerophosphate (PGP). Sixth, phosphatidylglycerophosphatase and protein-tyrosine phosphatase dephosphorylates PGP to form phosphatidylglycerol (PG). Last, cardiolipin synthase catalyzes the synthesis of cardiolipin by transferring a phosphatidyl group from a second CDP-diacylglycerol to PG. It requires a divalent metal cation cofactor.

Reactions among these elements:
1. Dihydroxyacetone phosphate + NADH => Glycerol 3-phosphate + NAD; enzyme: Glycerol-3-phosphate dehydrogenase [NAD(+)], cytoplasmic (GPD1)
2. Anteisotridecanoyl-CoA + Glycerol 3-phosphate => Coenzyme A + LysoPA(a-13:0/0:0); enzyme: Glycerol-3-phosphate acyltransferase (GPAM)

Proteins:
Glycerol-3-phosphate dehydrogenase [NAD(+)], cytoplasmic (GPD1, P21695); 1-Acyl-sn-glycerol-3-phosphate acyltransferase epsilon (AGPAT5, Q9NUQ2); Phosphatidate cytidylyltransferase 2 (CDS2, O95674); CDP-diacylglycerol--glycerol-3-phosphate 3-phosphatidyltransferase, mitochondrial (PGS1, Q32NB8); Phosphatidylglycerophosphatase and protein-tyrosine phosphatase 1 (PTPMT1, Q8WUK0); Cardiolipin synthase (CRLS1, Q9UJA2); Glycerol-3-phosphate acyltransferase

Genes in the diagram:
GPAM

Metabolites:
Anteisotridecanoyl-CoA; Coenzyme A; Cytidine monophosphate; Cytidine triphosphate; Dihydroxyacetone phosphate; Glycerol 3-phosphate; Hydrogen Ion; LysoPA(a-13:0/0:0); NAD; NADH; PG(16:0/16:0); Phosphate; Pyrophosphate; Stearoyl-CoA; Water

References:
PMID 16678169, PMID 21173190, PMID 22409430, PMID 16460752, PMID 24549054, PMID 7772607, PMID 14702039, PMID 17974005